iCBI665 (TrinhLab/ctherm-gem): Citric Acid Cycle
Organism: an organism or community that the file does not name
5 reactions and 6 genes.
The model file names no subsystems; reactions are grouped by the subsystem or pathway that their identifiers have in BiGG, VMH, KEGG or MetaCyc, so a group may be only a fragment of its pathway.

reaction | equation | compartment | EC | gene rule | PMID
FUM_c0: S malate hydro lyase fumarate forming | L-Malate <=> H2O + Fumarate | cytosol_0 | 4.2.1.2 | CLO1313_RS03275_CDS_1 or CLO1313_RS03280_CDS_1 | -
MDH_c0: S malate NAD plus oxidoreductase | NAD + L-Malate <=> NADH + Oxaloacetate + H+ | cytosol_0 | 1.1.1.299, 1.1.1.37 | CLO1313_RS09495_CDS_1 | -
CS_c0: acetyl CoA oxaloacetate C acetyltransferase thioester hydrolysing | H2O + Acetyl-CoA + Oxaloacetate => CoA + H+ + Citrate | cytosol_0 | 2.3.3.1, 2.3.3.16, 2.3.3.3 | CLO1313_RS02945_CDS_1 | -
ACONT_c0: citrate hydroxymutase | Citrate <=> Isocitrate | cytosol_0 | 4.2.1.3 | CLO1313_RS03670_CDS_1 | -
ICDHyr_c0: Isocitrate NADP plus oxidoreductase decarboxylating | NADP + Isocitrate => NADPH + CO2 + 2-Oxoglutarate | cytosol_0 | 1.1.1.42 | CLO1313_RS09840_CDS_1 | -